One subsystem of PC (cumbof/muODE), a genome-scale metabolic model of an organism or community that the file does not name: 15 reactions and 3 genes.

reaction | equation | compartment | EC | gene rule | PMID
L-Leucine:2-oxoglutarate aminotransferase | 2-Oxoglutarate + L-Leucine <=> L-Glutamate + 4MOP | cytosol | 2.6.1.42 | CP102288_1_30 | -
L-Valine:2-oxoglutarate aminotransferase | 2-Oxoglutarate + L-Valine <=> L-Glutamate + 3-Methyl-2-oxobutanoate | cytosol | 2.6.1.42 | CP102288_1_30 | -
L-Isoleucine:2-oxoglutarate aminotransferase | 2-Oxoglutarate + L-Isoleucine <=> L-Glutamate + 3MOP | cytosol | 2.6.1.42 | CP102288_1_30 | -
2,3-Dihydroxy-3-methylbutanoate hydro-lyase | 2,3-Dihydroxy-isovalerate => H2O + 3-Methyl-2-oxobutanoate | cytosol | 4.2.1.9 | CP102288_1_1407 | -
(R)-2,3-Dihydroxy-3-methylbutanoate hydro-lyase | (2R)-2,3-dihydroxy-3-methylbutanoate => H2O + 3-Methyl-2-oxobutanoate | cytosol | 4.2.1.9 | CP102288_1_1407 | -
pyruvate:pyruvate acetaldehydetransferase (decarboxylating) | 2 Pyruvate + H+ => CO2 + ALCTT | cytosol | 2.2.1.6 | CP102288_1_1406 | -
2-Acetolactate pyruvate-lyase (carboxylating) | ALCTT + TPP <=> Pyruvate + 2-Hydroxyethyl-ThPP | cytosol | 2.2.1.6 | CP102288_1_1406 | -
pyruvate:thiamin diphosphate acetaldehydetransferase (decarboxylating) | Pyruvate + H+ + TPP => CO2 + 2-Hydroxyethyl-ThPP | cytosol | 2.2.1.6 | CP102288_1_1406 | -
(S)-2-Aceto-2-hydroxybutanoate pyruvate-lyase (carboxylating) | 2-Hydroxyethyl-ThPP + 2-Oxobutyrate <=> TPP + 2-Aceto-2-hydroxybutanoate | cytosol | 2.2.1.6 | CP102288_1_1406 | -
(S)-2-Acetolactate pyruvate-lyase (carboxylating) | TPP + (2S)-2-hydroxy-2-methyl-3-oxobutanoate <=> Pyruvate + 2-Hydroxyethyl-ThPP | cytosol | 2.2.1.6 | CP102288_1_1406 | -
pyruvate:2-oxobutanoate acetaldehydetransferase (decarboxylating) | Pyruvate + H+ + 2-Oxobutyrate => CO2 + 2-Aceto-2-hydroxybutanoate | cytosol | 2.2.1.6 | CP102288_1_1406 | -
ketol-acid reductoisomerase (2-Acetolactate) | H+ + NADPH + 2-Aceto-2-hydroxybutanoate <=> NADP + 2,3-Dihydroxy-3-methylvalerate | cytosol | 1.1.1.86 | - | -
(R)-2,3-Dihydroxy-3-methylpentanoate hydro-lyase | 2,3-Dihydroxy-3-methylvalerate => H2O + 3MOP | cytosol | 4.2.1.9 | CP102288_1_1407 | -
dihydroxy-acid dehydratase (2,3-dihydroxy-3-methylpentanoate) | 2,3-Dihydroxy-3-methylvalerate => H2O + (R)-2-Oxo-3-methylpentanoate | cytosol | 4.2.1.9 | CP102288_1_1407 | -
pyruvate:pyruvate acetaldehydetransferase (decarboxylating) | 2 Pyruvate + H+ => CO2 + (2S)-2-hydroxy-2-methyl-3-oxobutanoate | cytosol | 2.2.1.6 | CP102288_1_1406 | -

Genes: CP102288_1_1406, CP102288_1_30, CP102288_1_1407

Subsystem: L-isoleucine biosynthesis IV